Exopolysaccharide biosynthesis - Helicobacter pylori F16
KEGG pathway hef00543
Organism: Helicobacter pylori F16 (Prokaryotes > Bacteria > Campylobacterota > Helicobacter)
Projected from a reference pathway through KEGG orthologs, so not all of it need apply to this organism.
Class: Metabolism > Glycan biosynthesis and metabolism

Genes:
  cysE (HPF16_1146): serine acetyltransferase [K00640; EC 2.3.1.30]
